AGORA2 Cutibacterium acnes HL110PA1: Glycerophospholipid metabolism (part 2 of 2)
Organism: Cutibacterium acnes HL110PA1
160 reactions and 65 genes.

88. 1-tetradecanoyl-sn-glycerol 3-phosphate O-acyltransferase (n-C14:0) (AGPAT140), EC 2.3.1.51
   1-tetradecanoyl-sn-glycerol 3-phosphate + Myristoyl-ACP (n-C14:0ACP) -> acyl carrier protein + 1,2-ditetradecanoyl-sn-glycerol 3-phosphate  (cytosol)
   Genes: WP_002515236.1 or WP_002522696.1 or HMPREF9575_RS03800 or WP_002515343.1 or HMPREF9575_RS00845 or HMPREF9575_RS11035

89. 1-tetradec-7-enoyl-sn-glycerol 3-phosphate O-acyltransferase (n-C14:1) (AGPAT141), EC 2.3.1.51
   1-tetradec-7-enoyl-sn-glycerol 3-phosphate + cis-tetradec-7-enoyl-[acyl-carrier protein] (n-C14:1) -> acyl carrier protein + 1,2-ditetradec-7-enoyl-sn-glycerol 3-phosphate  (cytosol)
   Genes: WP_002522696.1 or HMPREF9575_RS03800 or WP_002515236.1 or WP_002515343.1 or HMPREF9575_RS00845 or HMPREF9575_RS11035

90. CDP-diacylglycerol synthetase (n-C14:1) (DASYN141), EC 2.7.7.41
   CTP + proton + 1,2-ditetradec-7-enoyl-sn-glycerol 3-phosphate -> CDP-1,2-ditetradec-7-enoylglycerol + Diphosphate  (cytosol)
   Genes: HMPREF9575_RS10065 or WP_002516978.1

91. 1-hexadecanoyl-sn-glycerol 3-phosphate O-acyltransferase (n-C16:0) (AGPAT160), EC 2.3.1.51
   1-hexadecanoyl-sn-glycerol 3-phosphate + Palmitoyl-ACP (n-C16:0ACP) -> acyl carrier protein + 1,2-dihexadecanoyl-sn-glycerol 3-phosphate  (cytosol)
   Genes: WP_002515236.1 or WP_002522696.1 or HMPREF9575_RS03800 or HMPREF9575_RS00845 or WP_002515343.1 or HMPREF9575_RS11035

92. 1-hexadec-7-enoyl-sn-glycerol 3-phosphate O-acyltransferase (n-C16:1) (AGPAT161), EC 2.3.1.51
   1-hexadec-9-enoyl-sn-glycerol 3-phosphate + cis-hexadec-9-enoyl-[acyl-carrier protein] (n-C16:1) -> acyl carrier protein + 1,2-dihexadec-9-enoyl-sn-glycerol 3-phosphate  (cytosol)
   Genes: HMPREF9575_RS11035 or WP_002515343.1 or HMPREF9575_RS00845 or HMPREF9575_RS03800 or WP_002522696.1 or WP_002515236.1

93. CDP-diacylglycerol synthetase (n-C16:1) (DASYN161), EC 2.7.7.41
   CTP + proton + 1,2-dihexadec-9-enoyl-sn-glycerol 3-phosphate -> CDP-1,2-dihexadec-9-enoylglycerol + Diphosphate  (cytosol)
   Genes: WP_002516978.1 or HMPREF9575_RS10065

94. 1-octadec-7-enoyl-sn-glycerol 3-phosphate O-acyltransferase (n-C18:1) (AGPAT181), EC 2.3.1.51
   1-octadec-11-enoyl-sn-glycerol 3-phosphate + cis-octadec-11-enoyl-[acyl-carrier protein] (n-C18:1) -> acyl carrier protein + 1,2-dioctadec-11-enoyl-sn-glycerol 3-phosphate  (cytosol)
   Genes: WP_002515236.1 or HMPREF9575_RS03800 or WP_002522696.1 or HMPREF9575_RS11035 or HMPREF9575_RS00845 or WP_002515343.1

95. CDP-diacylglycerol synthetase (n-C18:1) (DASYN181), EC 2.7.7.41
   CTP + proton + 1,2-dioctadec-11-enoyl-sn-glycerol 3-phosphate -> CDP-1,2-dioctadec-11-enoylglycerol + Diphosphate  (cytosol)
   Genes: WP_002516978.1 or HMPREF9575_RS10065

96. N-Acyl-L-amino-acid amidohydrolase (ALAAH)
   N-Acyl-L-amino acid + Water <-> R total + proton + L-2-Amino acid  (cytosol)
   Genes: WP_002543425.1

97. 1,2-Diacyl-3-beta-D-galactosyl-sn-glycerol acylhydrolase (DABGGAH)
   D-Galactosyldiacylglycerol + 2 Water <-> Galactosylglycerol + 2 R total + 2 proton  (cytosol)
   Genes: WP_002518214.1 or WP_002519630.1 or WP_002517648.1

98. 6-carboxyhexanoate-CoA ligase (CHCOAL), EC 6.2.1.14
   ATP + Coenzyme A + Pimelate -> AMP + Pimeloyl-CoA + Diphosphate  (cytosol)

99. diacylglycerol kinase (n-C12:0) (DAGK120), EC 2.7.1.107
   1,2-Diacyl-sn-glycerol (didodecanoyl, n-C12:0) + ATP -> ADP + proton + 1,2-didodecanoyl-sn-glycerol 3-phosphate  (cytosol)
   Genes: WP_002516137.1 or WP_002515033.1

100. diacylglycerol kinase (n-C14:0) (DAGK140), EC 2.7.1.107
   1,2-Diacyl-sn-glycerol (ditetradecanoyl, n-C14:0) + ATP -> ADP + proton + 1,2-ditetradecanoyl-sn-glycerol 3-phosphate  (cytosol)
   Genes: WP_002515033.1 or WP_002516137.1

101. diacylglycerol kinase (n-C14:1) (DAGK141), EC 2.7.1.107
   1,2-Diacyl-sn-glycerol (ditetradec-7-enoyl, n-C14:1) + ATP -> ADP + proton + 1,2-ditetradec-7-enoyl-sn-glycerol 3-phosphate  (cytosol)
   Genes: WP_002515033.1 or WP_002516137.1

102. diacylglycerol kinase (n-C16:0) (DAGK160), EC 2.7.1.107
   1,2-Diacyl-sn-glycerol (dihexadecanoyl, n-C16:0) + ATP -> ADP + proton + 1,2-dihexadecanoyl-sn-glycerol 3-phosphate  (cytosol)
   Genes: WP_002516137.1 or WP_002515033.1

103. diacylglycerol kinase (n-C16:1) (DAGK161), EC 2.7.1.107
   1,2-Diacyl-sn-glycerol (dihexadec-9-enoyl, n-C16:1) + ATP -> ADP + proton + 1,2-dihexadec-9-enoyl-sn-glycerol 3-phosphate  (cytosol)
   Genes: WP_002515033.1 or WP_002516137.1

104. diacylglycerol kinase (n-C18:1) (DAGK181), EC 2.7.1.107
   1,2-Diacyl-sn-glycerol (dioctadec-11-enoyl, n-C18:1) + ATP -> ADP + proton + 1,2-dioctadec-11-enoyl-sn-glycerol 3-phosphate  (cytosol)
   Genes: WP_002515033.1 or WP_002516137.1

105. Ethanolamine-Phosphate Cytidylyltransferase (EPCTX), EC 2.7.7.14
   (2-Aminoethyl)phosphonate + CTP + proton -> CMP-2-aminoethylphosphonate + Diphosphate  (cytosol)
   Genes: HMPREF9575_RS01350

106. Glycerophosphodiester Phosphodiesterase (Glycerophosphocholine) (GPDDA1), EC 3.1.4.2, 3.1.4.46
   sn-Glycero-3-phosphocholine + Water -> Choline + Glycerol 3-phosphate + proton  (cytosol)
   Genes: WP_002518249.1 or HMPREF9575_RS03185 or WP_002517566.1 or HMPREF9575_RS07725 or WP_002517875.1

107. Choline dehydrogenase (NADP) (CHOLDH)
   Choline + Nicotinamide adenine dinucleotide phosphate <-> betaine aldehyde + proton + Nicotinamide adenine dinucleotide phosphate - reduced  (cytosol)
   Genes: HMPREF9575_RS02450 or HMPREF9575_RS04640 or HMPREF9575_RS08870 or HMPREF9575_RS07110 or WP_002525929.1 or WP_002515577.1

108. Phosphatidylcholine:Sterol O-Acyltransferase (HMR_0634), EC 2.3.1.43
   cholesterol + Phosphatidylcholine -> lysophosphatidylcholine + cholesterol ester  (cytosol)
   Genes: WP_002526483.1 or HMPREF9575_RS07845

109. Lysolecithin 2,3-acylmutase (LPCHOL23AM)
   2-Acyl-Sn-Glycero-3-Phosphocholine <-> lysophosphatidylcholine  (cytosol)
   Genes: WP_002526472.1 or HMPREF9575_RS07565

110. anteisopentadecanoyl-Diacylglycerol kinase (IAPDGK), EC 2.7.1.107
   1,2-Dianteisopentadecanoyl-sn-glycerol + ATP -> ADP + proton + 1,2-dianteisopentadecanoyl-sn-glycerol 3-phosphate (12-methyl-tetradecanoyl, anteiso-C15)  (cytosol)
   Genes: WP_002515033.1 or WP_002516137.1

111. isohexadecanoyl-Diacylglycerol kinase (IHXDGK), EC 2.7.1.107
   1,2-Diisohexadecanoyl-sn-glycerol + ATP -> ADP + proton + 1,2-diisohexadecanoyl-sn-glycerol 3-phosphate (14-methyl-pentadecanoyl, iso-C16)  (cytosol)
   Genes: WP_002516137.1 or WP_002515033.1

112. isopentadecanoyl-Diacylglycerol kinase (IPDGK), EC 2.7.1.107
   1,2-Diisopentadecanoyl-sn-glycerol + ATP -> ADP + proton + 1,2-diisopentadecanoyl-sn-glycerol 3-phosphate (13-methyl-tetradecanoyl, iso-C15)  (cytosol)
   Genes: WP_002515033.1 or WP_002516137.1

113. isotetradecanoyl-Diacylglycerol kinase (ITDGK), EC 2.7.1.107
   1,2-Diisotetradecanoyl-sn-glycerol + ATP -> ADP + proton + 1,2-diisotetradecanoyl-sn-glycerol 3-phosphate (12-methyl-tridecanoyl, iso-C14)  (cytosol)
   Genes: WP_002516137.1 or WP_002515033.1

114. Lysophospholipase L1 (2-acylglycerophosphotidate, n-C12:0) (LPLIPAL1A120), EC 3.1.1.5
   1-acyl-sn-glycerol 3-phosphate(2-) + Water -> laurate + Glycerol 3-phosphate + proton  (cytosol)
   Genes: (HMPREF9575_RS00200 or HMPREF9575_RS08305 or WP_002518388.1 or WP_002526380.1 or HMPREF9575_RS00205) or (HMPREF9575_RS09590 or HMPREF9575_RS09335 or HMPREF9575_RS09595)

115. Lysophospholipase L1 (2-acylglycerophosphotidate, n-C14:0) (LPLIPAL1A140), EC 3.1.1.5
   1-tetradecanoyl-sn-glycerol 3-phosphate + Water -> Glycerol 3-phosphate + proton + tetradecanoate (n-C14:0)  (cytosol)
   Genes: (HMPREF9575_RS00200 or HMPREF9575_RS08305 or WP_002526380.1 or HMPREF9575_RS00205 or WP_002518388.1) or (HMPREF9575_RS09590 or HMPREF9575_RS09335 or HMPREF9575_RS09595)

116. Lysophospholipase L1 (2-acylglycerophosphotidate, n-C14:1) (LPLIPAL1A141), EC 3.1.1.5
   1-tetradec-7-enoyl-sn-glycerol 3-phosphate + Water -> Glycerol 3-phosphate + proton + tetradecenoate (n-C14:1)  (cytosol)
   Genes: (HMPREF9575_RS00205 or WP_002526380.1 or WP_002518388.1 or HMPREF9575_RS08305 or HMPREF9575_RS00200) or (HMPREF9575_RS09595 or HMPREF9575_RS09335 or HMPREF9575_RS09590)

117. Lysophospholipase L1 (2-acylglycerophosphotidate, n-C16:0) (LPLIPAL1A160), EC 3.1.1.5
   1-hexadecanoyl-sn-glycerol 3-phosphate + Water -> Glycerol 3-phosphate + proton + Hexadecanoate (n-C16:0)  (cytosol)
   Genes: (HMPREF9575_RS00205 or WP_002526380.1 or WP_002518388.1 or HMPREF9575_RS00200 or HMPREF9575_RS08305) or (HMPREF9575_RS09595 or HMPREF9575_RS09335 or HMPREF9575_RS09590)

118. Lysophospholipase L1 (2-acylglycerophosphotidate, n-C16:1) (LPLIPAL1A161), EC 3.1.1.5
   1-hexadec-9-enoyl-sn-glycerol 3-phosphate + Water -> Glycerol 3-phosphate + proton + Hexadecenoate (n-C16:1)  (cytosol)
   Genes: (HMPREF9575_RS00200 or HMPREF9575_RS08305 or WP_002518388.1 or WP_002526380.1 or HMPREF9575_RS00205) or (HMPREF9575_RS09590 or HMPREF9575_RS09335 or HMPREF9575_RS09595)

119. Lysophospholipase L1 (2-acylglycerophosphotidate, n-C18:1) (LPLIPAL1A181), EC 3.1.1.5
   1-octadec-11-enoyl-sn-glycerol 3-phosphate + Water -> Glycerol 3-phosphate + proton + octadecenoate (n-C18:1)  (cytosol)
   Genes: (HMPREF9575_RS00200 or HMPREF9575_RS08305 or HMPREF9575_RS00205 or WP_002526380.1 or WP_002518388.1) or (HMPREF9575_RS09595 or HMPREF9575_RS09335 or HMPREF9575_RS09590)

120. Lysophospholipase L1 (2-acylglycerophosphoethanolamine, n-C12:0) (LPLIPAL1E120), EC 3.1.1.5
   1-Acyl-sn-glycero-3-phosphoethanolamine (n-C12:0) + Water -> laurate + sn-Glycero-3-phosphoethanolamine + proton  (cytosol)
   Genes: (WP_002518388.1 or WP_002526380.1 or HMPREF9575_RS00205 or HMPREF9575_RS00200 or HMPREF9575_RS08305) or (HMPREF9575_RS09595 or HMPREF9575_RS09335 or HMPREF9575_RS09590)

121. Glycerophosphodiester phosphodiesterase (Glycerophosphoethanolamine) (GPDDA2), EC 3.1.4.46
   sn-Glycero-3-phosphoethanolamine + Water -> Ethanolamine + Glycerol 3-phosphate + proton  (cytosol)
   Genes: WP_002517875.1 or HMPREF9575_RS07725 or WP_002518249.1 or WP_002517566.1 or HMPREF9575_RS03185

122. Lysophospholipase L1 (2-acylglycerophosphoethanolamine, n-C14:0) (LPLIPAL1E140), EC 3.1.1.5
   1-Acyl-sn-glycero-3-phosphoethanolamine (n-C14:0) + Water -> sn-Glycero-3-phosphoethanolamine + proton + tetradecanoate (n-C14:0)  (cytosol)
   Genes: (HMPREF9575_RS08305 or HMPREF9575_RS00200 or WP_002518388.1 or WP_002526380.1 or HMPREF9575_RS00205) or (HMPREF9575_RS09595 or HMPREF9575_RS09335 or HMPREF9575_RS09590)

123. Lysophospholipase L1 (2-acylglycerophosphoethanolamine, n-C14:1) (LPLIPAL1E141), EC 3.1.1.5
   1-Acyl-sn-glycero-3-phosphoethanolamine (n-C14:1) + Water -> sn-Glycero-3-phosphoethanolamine + proton + tetradecenoate (n-C14:1)  (cytosol)
   Genes: (HMPREF9575_RS00200 or HMPREF9575_RS08305 or WP_002518388.1 or WP_002526380.1 or HMPREF9575_RS00205) or (HMPREF9575_RS09335 or HMPREF9575_RS09590 or HMPREF9575_RS09595)

124. Lysophospholipase L1 (2-acylglycerophosphoethanolamine, n-C16:0) (LPLIPAL1E160), EC 3.1.1.5
   1-Acyl-sn-glycero-3-phosphoethanolamine (n-C16:0) + Water -> sn-Glycero-3-phosphoethanolamine + proton + Hexadecanoate (n-C16:0)  (cytosol)
   Genes: (HMPREF9575_RS08305 or HMPREF9575_RS00200 or HMPREF9575_RS00205 or WP_002526380.1 or WP_002518388.1) or (HMPREF9575_RS09335 or HMPREF9575_RS09590 or HMPREF9575_RS09595)

125. Lysophospholipase L1 (2-acylglycerophosphoethanolamine, n-C16:1) (LPLIPAL1E161), EC 3.1.1.5
   1-Acyl-sn-glycero-3-phosphoethanolamine (n-C16:1) + Water -> sn-Glycero-3-phosphoethanolamine + proton + Hexadecenoate (n-C16:1)  (cytosol)
   Genes: (WP_002526380.1 or HMPREF9575_RS00205 or WP_002518388.1 or HMPREF9575_RS00200 or HMPREF9575_RS08305) or (HMPREF9575_RS09335 or HMPREF9575_RS09590 or HMPREF9575_RS09595)

126. Lysophospholipase L1 (2-acylglycerophosphoethanolamine, n-C18:0) (LPLIPAL1E180), EC 3.1.1.5
   1-Acyl-sn-glycero-3-phosphoethanolamine (n-C18:0) + Water -> sn-Glycero-3-phosphoethanolamine + proton + octadecanoate (n-C18:0)  (cytosol)
   Genes: (WP_002526380.1 or HMPREF9575_RS00205 or WP_002518388.1 or HMPREF9575_RS00200 or HMPREF9575_RS08305) or (HMPREF9575_RS09335 or HMPREF9575_RS09590 or HMPREF9575_RS09595)

127. Lysophospholipase L1 (2-acylglycerophosphoethanolamine, n-C18:1) (LPLIPAL1E181), EC 3.1.1.5
   1-Acyl-sn-glycero-3-phosphoethanolamine (n-C18:1) + Water -> sn-Glycero-3-phosphoethanolamine + proton + octadecenoate (n-C18:1)  (cytosol)
   Genes: (HMPREF9575_RS00205 or WP_002526380.1 or WP_002518388.1 or HMPREF9575_RS00200 or HMPREF9575_RS08305) or (HMPREF9575_RS09595 or HMPREF9575_RS09590 or HMPREF9575_RS09335)

128. Lysophospholipase L1 (2-acylglycerophosphoglycerol, n-C12:0) (LPLIPAL1G120), EC 3.1.1.5
   1-Acyl-sn-glycero-3-phosphoglycerol (n-C12:0) + Water -> laurate + Glycerophosphoglycerol + proton  (cytosol)
   Genes: (HMPREF9575_RS08305 or HMPREF9575_RS00200 or WP_002526380.1 or WP_002518388.1 or HMPREF9575_RS00205) or (HMPREF9575_RS09595 or HMPREF9575_RS09335 or HMPREF9575_RS09590)

129. Glycerophosphodiester phosphodiesterase (Glycerophosphoglycerol) (GPDDA4), EC 3.1.4.46
   Glycerophosphoglycerol + Water -> Glycerol 3-phosphate + Glycerol + proton  (cytosol)
   Genes: WP_002517875.1 or WP_002517566.1 or WP_002518249.1 or HMPREF9575_RS07725 or HMPREF9575_RS03185

130. Lysophospholipase L1 (2-acylglycerophosphoglycerol, n-C14:0) (LPLIPAL1G140), EC 3.1.1.5
   1-Acyl-sn-glycero-3-phosphoglycerol (n-C14:0) + Water -> Glycerophosphoglycerol + proton + tetradecanoate (n-C14:0)  (cytosol)
   Genes: (WP_002526380.1 or HMPREF9575_RS00205 or WP_002518388.1 or HMPREF9575_RS08305 or HMPREF9575_RS00200) or (HMPREF9575_RS09595 or HMPREF9575_RS09590 or HMPREF9575_RS09335)

131. Lysophospholipase L1 (2-acylglycerophosphoglycerol, n-C14:1) (LPLIPAL1G141), EC 3.1.1.5
   1-Acyl-sn-glycero-3-phosphoglycerol (n-C14:1) + Water -> Glycerophosphoglycerol + proton + tetradecenoate (n-C14:1)  (cytosol)
   Genes: (WP_002526380.1 or HMPREF9575_RS00205 or WP_002518388.1 or HMPREF9575_RS00200 or HMPREF9575_RS08305) or (HMPREF9575_RS09595 or HMPREF9575_RS09590 or HMPREF9575_RS09335)

132. Lysophospholipase L1 (2-acylglycerophosphoglycerol, n-C16:0) (LPLIPAL1G160), EC 3.1.1.5
   1-Acyl-sn-glycero-3-phosphoglycerol (n-C16:0) + Water -> Glycerophosphoglycerol + proton + Hexadecanoate (n-C16:0)  (cytosol)
   Genes: (WP_002518388.1 or WP_002526380.1 or HMPREF9575_RS00205 or HMPREF9575_RS00200 or HMPREF9575_RS08305) or (HMPREF9575_RS09590 or HMPREF9575_RS09335 or HMPREF9575_RS09595)

133. Lysophospholipase L1 (2-acylglycerophosphoglycerol, n-C16:1) (LPLIPAL1G161), EC 3.1.1.5
   1-Acyl-sn-glycero-3-phosphoglycerol (n-C16:1) + Water -> Glycerophosphoglycerol + proton + Hexadecenoate (n-C16:1)  (cytosol)
   Genes: (HMPREF9575_RS00205 or WP_002526380.1 or WP_002518388.1 or HMPREF9575_RS08305 or HMPREF9575_RS00200) or (HMPREF9575_RS09595 or HMPREF9575_RS09335 or HMPREF9575_RS09590)

134. Lysophospholipase L1 (2-acylglycerophosphoglycerol, n-C18:0) (LPLIPAL1G180), EC 3.1.1.5
   1-Acyl-sn-glycero-3-phosphoglycerol (n-C18:0) + Water -> Glycerophosphoglycerol + proton + octadecanoate (n-C18:0)  (cytosol)
   Genes: (HMPREF9575_RS08305 or HMPREF9575_RS00200 or WP_002526380.1 or WP_002518388.1 or HMPREF9575_RS00205) or (HMPREF9575_RS09595 or HMPREF9575_RS09590 or HMPREF9575_RS09335)

135. Lysophospholipase L1 (2-acylglycerophosphoglycerol, n-C18:1) (LPLIPAL1G181), EC 3.1.1.5
   1-Acyl-sn-glycero-3-phosphoglycerol (n-C18:1) + Water -> Glycerophosphoglycerol + proton + octadecenoate (n-C18:1)  (cytosol)
   Genes: (HMPREF9575_RS08305 or HMPREF9575_RS00200 or WP_002526380.1 or WP_002518388.1 or HMPREF9575_RS00205) or (HMPREF9575_RS09590 or HMPREF9575_RS09335 or HMPREF9575_RS09595)

136. Lysophospholipase L2 (2-acylglycerophosphotidate, n-C12:0) (LPLIPAL2A120), EC 3.1.1.5
   2-dodecanoyl-sn-glycerol 3-phosphate + Water -> laurate + Glycerol 3-phosphate + 2 proton  (cytosol)
   Genes: (WP_002526380.1 or HMPREF9575_RS00205 or WP_002518388.1 or HMPREF9575_RS08305 or HMPREF9575_RS00200) or (HMPREF9575_RS09595 or HMPREF9575_RS09335 or HMPREF9575_RS09590)

137. Lysophospholipase L2 (2-acylglycerophosphotidate, n-C14:0) (LPLIPAL2A140), EC 3.1.1.5
   2-tetradecanoyl-sn-glycerol 3-phosphate + Water -> Glycerol 3-phosphate + 2 proton + tetradecanoate (n-C14:0)  (cytosol)
   Genes: (WP_002526380.1 or WP_002518388.1 or HMPREF9575_RS00205 or HMPREF9575_RS08305 or HMPREF9575_RS00200) or (HMPREF9575_RS09590 or HMPREF9575_RS09335 or HMPREF9575_RS09595)

138. Lysophospholipase L2 (2-acylglycerophosphotidate, n-C14:1) (LPLIPAL2A141), EC 3.1.1.5
   2-tetradec-7-enoyl-sn-glycerol 3-phosphate + Water -> Glycerol 3-phosphate + 2 proton + tetradecenoate (n-C14:1)  (cytosol)
   Genes: (WP_002526380.1 or WP_002518388.1 or HMPREF9575_RS00205 or HMPREF9575_RS00200 or HMPREF9575_RS08305) or (HMPREF9575_RS09590 or HMPREF9575_RS09335 or HMPREF9575_RS09595)

139. Lysophospholipase L2 (2-acylglycerophosphotidate, n-C16:0) (LPLIPAL2A160), EC 3.1.1.5
   2-hexadecanoyl-sn-glycerol 3-phosphate + Water -> Glycerol 3-phosphate + 2 proton + Hexadecanoate (n-C16:0)  (cytosol)
   Genes: (WP_002526380.1 or HMPREF9575_RS00205 or WP_002518388.1 or HMPREF9575_RS00200 or HMPREF9575_RS08305) or (HMPREF9575_RS09335 or HMPREF9575_RS09590 or HMPREF9575_RS09595)

140. Lysophospholipase L2 (2-acylglycerophosphotidate, n-C16:1) (LPLIPAL2A161), EC 3.1.1.5
   2-hexadec-9-enoyl-sn-glycerol 3-phosphate + Water -> Glycerol 3-phosphate + 2 proton + Hexadecenoate (n-C16:1)  (cytosol)
   Genes: (WP_002518388.1 or WP_002526380.1 or HMPREF9575_RS00205 or HMPREF9575_RS00200 or HMPREF9575_RS08305) or (HMPREF9575_RS09335 or HMPREF9575_RS09590 or HMPREF9575_RS09595)

141. Lysophospholipase L2 (2-acylglycerophosphotidate, n-C18:0) (LPLIPAL2A180), EC 3.1.1.5
   2-octadecanoyl-sn-glycerol 3-phosphate + Water -> Glycerol 3-phosphate + 2 proton + octadecanoate (n-C18:0)  (cytosol)
   Genes: (HMPREF9575_RS00200 or HMPREF9575_RS08305 or WP_002518388.1 or WP_002526380.1 or HMPREF9575_RS00205) or (HMPREF9575_RS09595 or HMPREF9575_RS09590 or HMPREF9575_RS09335)

142. Lysophospholipase L2 (2-acylglycerophosphotidate, n-C18:1) (LPLIPAL2A181), EC 3.1.1.5
   2-octadec-11-enoyl-sn-glycerol 3-phosphate + Water -> Glycerol 3-phosphate + 2 proton + octadecenoate (n-C18:1)  (cytosol)
   Genes: (WP_002526380.1 or WP_002518388.1 or HMPREF9575_RS00205 or HMPREF9575_RS08305 or HMPREF9575_RS00200) or (HMPREF9575_RS09335 or HMPREF9575_RS09590 or HMPREF9575_RS09595)

143. Lysophospholipase L2 (2-acylglycerophosphoethanolamine, n-C12:0) (LPLIPAL2E120), EC 3.1.1.5
   2-Acyl-sn-glycero-3-phosphoethanolamine (n-C12:0) + Water -> laurate + sn-Glycero-3-phosphoethanolamine + proton  (cytosol)
   Genes: (HMPREF9575_RS00205 or WP_002526380.1 or WP_002518388.1 or HMPREF9575_RS08305 or HMPREF9575_RS00200) or (HMPREF9575_RS09335 or HMPREF9575_RS09590 or HMPREF9575_RS09595)

144. Lysophospholipase L2 (2-acylglycerophosphoethanolamine, n-C14:0) (LPLIPAL2E140), EC 3.1.1.5
   2-Acyl-sn-glycero-3-phosphoethanolamine (n-C14:0) + Water -> sn-Glycero-3-phosphoethanolamine + proton + tetradecanoate (n-C14:0)  (cytosol)
   Genes: (HMPREF9575_RS08305 or HMPREF9575_RS00200 or WP_002518388.1 or WP_002526380.1 or HMPREF9575_RS00205) or (HMPREF9575_RS09590 or HMPREF9575_RS09335 or HMPREF9575_RS09595)

145. Lysophospholipase L2 (2-acylglycerophosphoethanolamine, n-C14:1) (LPLIPAL2E141), EC 3.1.1.5
   2-Acyl-sn-glycero-3-phosphoethanolamine (n-C14:1) + Water -> sn-Glycero-3-phosphoethanolamine + proton + tetradecenoate (n-C14:1)  (cytosol)
   Genes: (HMPREF9575_RS00205 or WP_002526380.1 or WP_002518388.1 or HMPREF9575_RS08305 or HMPREF9575_RS00200) or (HMPREF9575_RS09595 or HMPREF9575_RS09335 or HMPREF9575_RS09590)

146. Lysophospholipase L2 (2-acylglycerophosphoethanolamine, n-C16:0) (LPLIPAL2E160), EC 3.1.1.5
   2-Acyl-sn-glycero-3-phosphoethanolamine (n-C16:0) + Water -> sn-Glycero-3-phosphoethanolamine + proton + Hexadecanoate (n-C16:0)  (cytosol)
   Genes: (HMPREF9575_RS00200 or HMPREF9575_RS08305 or WP_002526380.1 or WP_002518388.1 or HMPREF9575_RS00205) or (HMPREF9575_RS09595 or HMPREF9575_RS09590 or HMPREF9575_RS09335)

147. Lysophospholipase L2 (2-acylglycerophosphoethanolamine, n-C16:1) (LPLIPAL2E161), EC 3.1.1.5
   2-Acyl-sn-glycero-3-phosphoethanolamine (n-C16:1) + Water -> sn-Glycero-3-phosphoethanolamine + proton + Hexadecenoate (n-C16:1)  (cytosol)
   Genes: (HMPREF9575_RS00205 or WP_002526380.1 or WP_002518388.1 or HMPREF9575_RS00200 or HMPREF9575_RS08305) or (HMPREF9575_RS09595 or HMPREF9575_RS09590 or HMPREF9575_RS09335)

148. Lysophospholipase L2 (2-acylglycerophosphoethanolamine, n-C18:0) (LPLIPAL2E180), EC 3.1.1.5
   2-Acyl-sn-glycero-3-phosphoethanolamine (n-C18:0) + Water -> sn-Glycero-3-phosphoethanolamine + proton + octadecanoate (n-C18:0)  (cytosol)
   Genes: (HMPREF9575_RS00200 or HMPREF9575_RS08305 or HMPREF9575_RS00205 or WP_002526380.1 or WP_002518388.1) or (HMPREF9575_RS09590 or HMPREF9575_RS09335 or HMPREF9575_RS09595)

149. Lysophospholipase L2 (2-acylglycerophosphoethanolamine, n-C18:1) (LPLIPAL2E181), EC 3.1.1.5
   2-Acyl-sn-glycero-3-phosphoethanolamine (n-C18:1) + Water -> sn-Glycero-3-phosphoethanolamine + proton + octadecenoate (n-C18:1)  (cytosol)
   Genes: (HMPREF9575_RS08305 or HMPREF9575_RS00200 or WP_002526380.1 or WP_002518388.1 or HMPREF9575_RS00205) or (HMPREF9575_RS09335 or HMPREF9575_RS09590 or HMPREF9575_RS09595)

150. Lysophospholipase L2 (2-acylglycerophosphoglycerol, n-C12:0) (LPLIPAL2G120), EC 3.1.1.5
   2-Acyl-sn-glycero-3-phosphoglycerol (n-C12:0) + Water -> laurate + Glycerophosphoglycerol + proton  (cytosol)
   Genes: (HMPREF9575_RS00200 or HMPREF9575_RS08305 or WP_002526380.1 or WP_002518388.1 or HMPREF9575_RS00205) or (HMPREF9575_RS09595 or HMPREF9575_RS09335 or HMPREF9575_RS09590)

151. Lysophospholipase L2 (2-acylglycerophosphoglycerol, n-C14:0) (LPLIPAL2G140), EC 3.1.1.5
   2-Acyl-sn-glycero-3-phosphoglycerol (n-C14:0) + Water -> Glycerophosphoglycerol + proton + tetradecanoate (n-C14:0)  (cytosol)
   Genes: (HMPREF9575_RS00200 or HMPREF9575_RS08305 or WP_002518388.1 or WP_002526380.1 or HMPREF9575_RS00205) or (HMPREF9575_RS09595 or HMPREF9575_RS09335 or HMPREF9575_RS09590)

152. Lysophospholipase L2 (2-acylglycerophosphoglycerol, n-C14:1) (LPLIPAL2G141), EC 3.1.1.5
   2-Acyl-sn-glycero-3-phosphoglycerol (n-C14:1) + Water -> Glycerophosphoglycerol + proton + tetradecenoate (n-C14:1)  (cytosol)
   Genes: (WP_002526380.1 or WP_002518388.1 or HMPREF9575_RS00205 or HMPREF9575_RS00200 or HMPREF9575_RS08305) or (HMPREF9575_RS09335 or HMPREF9575_RS09590 or HMPREF9575_RS09595)

153. Lysophospholipase L2 (2-acylglycerophosphoglycerol, n-C16:0) (LPLIPAL2G160), EC 3.1.1.5
   2-Acyl-sn-glycero-3-phosphoglycerol (n-C16:0) + Water -> Glycerophosphoglycerol + proton + Hexadecanoate (n-C16:0)  (cytosol)
   Genes: (HMPREF9575_RS00200 or HMPREF9575_RS08305 or WP_002518388.1 or WP_002526380.1 or HMPREF9575_RS00205) or (HMPREF9575_RS09335 or HMPREF9575_RS09590 or HMPREF9575_RS09595)

154. Lysophospholipase L2 (2-acylglycerophosphoglycerol, n-C16:1) (LPLIPAL2G161), EC 3.1.1.5
   2-Acyl-sn-glycero-3-phosphoglycerol (n-C16:1) + Water -> Glycerophosphoglycerol + proton + Hexadecenoate (n-C16:1)  (cytosol)
   Genes: (WP_002518388.1 or WP_002526380.1 or HMPREF9575_RS00205 or HMPREF9575_RS08305 or HMPREF9575_RS00200) or (HMPREF9575_RS09335 or HMPREF9575_RS09590 or HMPREF9575_RS09595)

155. Lysophospholipase L2 (2-acylglycerophosphoglycerol, n-C18:0) (LPLIPAL2G180), EC 3.1.1.5
   2-Acyl-sn-glycero-3-phosphoglycerol (n-C18:0) + Water -> Glycerophosphoglycerol + proton + octadecanoate (n-C18:0)  (cytosol)
   Genes: (WP_002526380.1 or WP_002518388.1 or HMPREF9575_RS00205 or HMPREF9575_RS00200 or HMPREF9575_RS08305) or (HMPREF9575_RS09595 or HMPREF9575_RS09335 or HMPREF9575_RS09590)

156. Lysophospholipase L2 (2-acylglycerophosphoglycerol, n-C18:1) (LPLIPAL2G181), EC 3.1.1.5
   2-Acyl-sn-glycero-3-phosphoglycerol (n-C18:1) + Water -> Glycerophosphoglycerol + proton + octadecenoate (n-C18:1)  (cytosol)
   Genes: (HMPREF9575_RS00205 or WP_002526380.1 or WP_002518388.1 or HMPREF9575_RS08305 or HMPREF9575_RS00200) or (HMPREF9575_RS09590 or HMPREF9575_RS09335 or HMPREF9575_RS09595)

157. Phosphoethanolamine Cytidyltransferase (PETHCT), EC 2.7.7.14
   CTP + O-phosphonatoethanaminium(1-) + proton -> CDP-ethanolamine(1-) + Diphosphate  (cytosol)
   Genes: HMPREF9575_RS01350

158. Alkyl Acylglycerol Phosphoethanolamine Transferase (AGLPET)
   1-alkyl 2-acylglycerol + CDP-ethanolamine(1-) + proton -> 1-alkyl 2-acylglycerol 3-phosphoethanolamine + CMP + Water  (cytosol)
   Genes: WP_002513927.1 or HMPREF9575_RS00990

159. S-Adenosyl-L-Methionine:Ethanolamine-Phosphate N-Methyltransferase (r0480), EC 2.1.1.103
   S-Adenosyl-L-methionine + O-phosphonatoethanaminium(1-) <-> N-methylethanolaminium phosphate(1-) + S-Adenosyl-L-homocysteine + proton  (cytosol)
   Genes: WP_002517252.1

160. CTP:N-methylethanolamine-phosphate cytidylyltransferase (MEAPCT)
   N-methylethanolaminium phosphate(1-) + CTP + proton <-> CDP-N-methylethanolamine + Diphosphate  (cytosol)
   Genes: WP_002517178.1 or HMPREF9575_RS06210